Amino sugar and nucleotide sugar metabolism in Gardnerella vaginalis
Subsystem of 2702.191 (emmamglass/Gardnerella_Pangenome), a genome-scale metabolic model of Gardnerella vaginalis. It holds 14 reactions and 14 genes.
The model file names no subsystems; reactions are grouped by the subsystem or pathway that their identifiers have in BiGG, VMH, KEGG or MetaCyc, so a group may be only a fragment of its pathway.
Identifiers like pmai:CF386_10915 are KEGG genes, often of other species, which seem to stand in for this genome's matching genes.

1. Udp-4-Deoxy-4-Formamido-L-Arabinose:Undecaprenyl-Phosphate 4-Deoxy-4-Formamido-L-Arabinosyltransferase (rxn07476_c), EC 2.4.2.-, 2.7.8.30
   UDP-L-Ara4FN + H+ + Undecaprenylphosphate <=> Undecaprenyl phosphate alpha-L-Ara4FN + UDP  (cytosol)
   Genes: pmai:CF386_10915

2. UDP-N-acetylmuramate:NADP+ oxidoreductase (rxn02285_c), EC 1.1.1.158, 1.3.1.98
   NADP + UDP-MurNAc <=> UDP-N-acetylglucosamine enolpyruvate + NADPH + H+  (cytosol)
   Genes: gvh:HMPREF9231_0227

3. UDP-N-acetylmuramate:NADP+ oxidoreductase (rxn02284_c), EC 1.1.1.158, 1.3.1.98
   UDP-MurNAc + NAD <=> NADH + H+ + UDP-N-acetylglucosamine enolpyruvate  (cytosol)
   Genes: gvh:HMPREF9231_0227

4. chitobiose N-acetylglucosaminohydrolase (rxn15005_c), EC 3.2.1.52
   Chitobiose + H2O <=> 2 N-Acetyl-beta-D-glucosamine  (cytosol)
   Genes: acel:acsn021_26320 or vig:BKP57_05100 or gdj:Gdia_1396 or air:NCTC12972_01135

5. [1,4-(N-Acetyl-beta-D-glucosaminyl)]n glycanohydrolase (rxn06152_c), EC 3.2.1.14
   H2O <=> N-Acetyl-D-glucosaminide  (cytosol)
   Genes: roc:HF520_08005

6. [1,4-(N-Acetyl-beta-D-glucosaminyl)]n glycanohydrolase (rxn15160_c), EC 3.2.1.14
   H2O => N-Acetyl-beta-D-glucosamine  (cytosol)
   Genes: roc:HF520_08005

7. D-Glucosamine-6-Phosphate Aminohydrolase (Ketol Isomerizing) (rxn15061_c), EC 3.5.99.6
   D-Glucosamine phosphate + H2O <=> NH3 + 6-O-phosphonato-beta-D-fructofuranose  (cytosol)
   Genes: gvh:HMPREF9231_0060

8. Phosphoglucosamine Mutase (rxn32450_c), EC 5.4.2.10
   D-Glucosamine phosphate <=> D-Glucosamine1-phosphate  (cytosol)
   Genes: gvg:HMPREF0421_20430

9. Glucosamine-1-Phosphate N-Acetyltransferase (rxn30020_c), EC 2.3.1.157
   Acetyl-CoA + D-Glucosamine1-phosphate => CoA + H+ + N-Acetyl-D-glucosamine1-phosphate  (cytosol)
   Genes: gvh:HMPREF9231_0599

10. Udp-N-Acetylglucosamine Diphosphorylase (rxn30068_c), EC 2.7.7.23
   N-Acetyl-D-glucosamine1-phosphate + UTP <=> PPi + UDP-N-acetylglucosamine  (cytosol)
   Genes: gvh:HMPREF9231_0599

11. Phosphoenolpyruvate:Udp-N-Acetyl-D-Glucosamine 1-Carboxyvinyl-Transferase (rxn00461_c), EC 2.5.1.7
   UDP-N-acetylglucosamine + Phosphoenolpyruvate => UDP-N-acetylglucosamine enolpyruvate + Phosphate  (cytosol)
   Genes: gvh:HMPREF9231_1225

12. N-Acetyl-D-glucosamine-6-phosphate amidohydrolase (rxn01484_c), EC 3.5.1.25
   N-Acetyl-D-glucosamine 6-phosphate + H2O <=> Acetate + D-Glucosamine phosphate  (cytosol)
   Genes: gvh:HMPREF9231_0061

13. Glucosamine-Phosphate N-Acetyltransferase (rxn33205_c), EC 2.3.1.4
   Acetyl-CoA + D-Glucosamine phosphate => CoA + H+ + N-Acetyl-D-glucosamine 6-phosphate  (cytosol)
   Genes: taa:NMY3_00921

14. N-Acetyl-D-glucosamine 6-phosphate 2-epimerase (rxn01506_c), EC 5.1.3.9
   N-Acetyl-D-glucosamine 6-phosphate <=> N-Acetylmannosamine 6-phosphate  (cytosol)
   Genes: gvg:HMPREF0421_20175

Genes: gvh:HMPREF9231_0060, pmai:CF386_10915, gvg:HMPREF0421_20430, gvh:HMPREF9231_0227, acel:acsn021_26320, vig:BKP57_05100, gdj:Gdia_1396, air:NCTC12972_01135, roc:HF520_08005, gvh:HMPREF9231_0599, gvh:HMPREF9231_0061, gvh:HMPREF9231_1225, gvg:HMPREF0421_20175, taa:NMY3_00921